Folate biosynthesis in Streptococcus equi subsp. zooepidemicus
Subsystem of Path2Models BMID000000141620, a genome-scale metabolic model of Streptococcus equi subsp. zooepidemicus. It holds 19 reactions and 7 genes.
The model assigns no subsystems; reactions are grouped by the KEGG pathway of their KEGG reaction, so a group may be only a fragment of its pathway. Arrows are two-way because the pipeline did not curate directions.

reaction | equation | compartment | EC | gene rule | PMID
dihydrofolate:NAD+ oxidoreductase | H(+) + NADH(2-) + folate <-> dihydrofolate(2-) + NAD(+) | intracellular | 1.5.1.3 | SZO_08900 | -
5,6,7,8-tetrahydrofolate:NAD+ oxidoreductase | H(+) + NADH(2-) + dihydrofolate(2-) <-> (6S)-5,6,7,8-tetrahydrofolate + NAD(+) | intracellular | 1.5.1.3 | SZO_08900 | -
5,6,7,8-tetrahydrofolate:NAD+ oxidoreductase | 2 H(+) + 2 NADH(2-) + folate <-> (6S)-5,6,7,8-tetrahydrofolate + 2 NAD(+) | intracellular | 1.5.1.3 | SZO_08900 | -
5,6,7,8-tetrahydrofolate:NADP+ oxidoreductase | H(+) + dihydrofolate(2-) + NADPH <-> NADP(+) + (6S)-5,6,7,8-tetrahydrofolate | intracellular | 1.5.1.3 | SZO_08900 | -
dihydrofolate:NADP+ oxidoreductase | H(+) + NADPH + folate <-> dihydrofolate(2-) + NADP(+) | intracellular | 1.5.1.3 | SZO_08900 | -
7,8-dihydropteroate:L-glutamate ligase (ADP-forming) | H(+) + dihydrofolate(2-) + ADP + phosphate <-> ATP + L-glutamate + 7,8-dihydropteroate | intracellular | 6.3.2.12, 6.3.2.17 | SZO_09010 | -
2-amino-4-hydroxy-6-hydroxymethyl-7,8-dihydropteridine-diphosphate:4-aminobenzoate 2-amino-4-hydroxydihydropteridine-6-methenyltransferase | 2-Amino-4-hydroxy-6-hydroxymethyl-7,8-dihydropteridine diphosphate + 4-aminobenzoate <-> diphosphate(3-) + 7,8-dihydropteroate | intracellular | 2.5.1.15 | SZO_09030 | -
2-amino-4-hydroxy-6-hydroxymethyl-7,8-dihydropteridine:4-aminobenzoate 2-amino-4-hydroxydihydropteridine-6-methenyltransferase | H2O + 7,8-dihydropteroate <-> 4-aminobenzoate + 2-amino-6-(hydroxymethyl)-7,8-dihydropteridin-4-ol | intracellular | 2.5.1.15 | SZO_09030 | -
ATP:2-amino-4-hydroxy-6-hydroxymethyl-7,8-dihydropteridine 6'-pyrophosphotransferase | H(+) + 2-Amino-4-hydroxy-6-hydroxymethyl-7,8-dihydropteridine diphosphate + AMP <-> ATP + 2-amino-6-(hydroxymethyl)-7,8-dihydropteridin-4-ol | intracellular | 2.7.6.3 | SZO_09050 | -
2-amino-4-hydroxy-6-(D-erythro-1,2,3-trihydroxypropyl)-7,8-dihydropteridine glycolaldehyde-lyase | 7,8-dihydroneopterin <-> glycolaldehyde + 2-amino-6-(hydroxymethyl)-7,8-dihydropteridin-4-ol | intracellular | 4.1.2.25 | SZO_09040 | -
4-amino-4-deoxychorismate pyruvate-lyase | H(+) + pyruvate + 4-aminobenzoate <-> 4-amino-4-deoxychorismate(1-) | intracellular | 4.1.3.38 | SZO_18060 | -
chorismate:L-glutamine aminotransferase | chorismate(2-) + L-glutamine zwitterion <-> 4-amino-4-deoxychorismate(1-) + L-glutamate | intracellular | 2.6.1.85 | SZO_18060 | -
Tetrahydrofolyl-[Glu](n):L-glutamate gamma-ligase (ADP-forming) | Tetrahydrofolyl-[Glu](n) + ATP + L-glutamate <-> Tetrahydrofolyl-[Glu](n) + ADP + phosphate | intracellular | 6.3.2.17 | SZO_09010 | -
Tetrahydrofolate:L-glutamate gamma-ligase (ADP-forming) | ATP + (6S)-5,6,7,8-tetrahydrofolate + L-glutamate <-> a tetrahydrofolate-glutamate + ADP + phosphate | intracellular | 6.3.2.17 | SZO_09010 | -
5,6,7,8-tetrahydrofolate:NADP+ oxidoreductase | 2 H(+) + 2 NADPH + folate <-> 2 NADP(+) + (6S)-5,6,7,8-tetrahydrofolate | intracellular | 1.5.1.3 | SZO_08900 | -
2-Amino-4-hydroxy-6-(erythro-1,2,3-trihydroxypropyl) dihydropteridine triphosphate hydrolase | H(+) + H2O + 7,8-dihydroneopterin 3'-triphosphate(4-) <-> 2,5-Diamino-6-(5'-triphosphoryl-3',4'-trihydroxy-2'-oxopentyl)- amino-4-oxopyrimidine | intracellular | 3.5.4.16 | SZO_09020 | -
2,5-Diaminopyrimidine nucleoside triphosphate mutase | H(+) + triaminopyrimidine triphosphate <-> 2,5-Diamino-6-(5'-triphosphoryl-3',4'-trihydroxy-2'-oxopentyl)- amino-4-oxopyrimidine | intracellular | 3.5.4.16 | SZO_09020 | -
GTP 8,9-hydrolase | H(+) + H2O + GTP <-> Formamidopyrimidine nucleoside triphosphate | intracellular | 3.5.4.16 | SZO_09020 | -
formamidopyrimidine nucleoside triphosphate amidohydrolase | H2O + Formamidopyrimidine nucleoside triphosphate <-> 2 H(+) + formate + triaminopyrimidine triphosphate | intracellular | 3.5.4.16 | SZO_09020 | -